Parageobacillus_toebii_MAG_03_testmultiplegenomes (TheMEMOLab/SalmonMicrobialGenomeAtlas_SMGA): Fructose and mannose metabolism
Organism: Parageobacillus toebii
4 reactions and 5 genes.

1. D-Fructose 1-Phosphate D-Glyceraldehyde-3-Phosphate-Lyase (FBA2), EC 4.1.2.13
   D-Fructose 1-phosphate ⇌ Dihydroxyacetone phosphate + D-Glyceraldehyde  (cytosol)
   Genes: Parageobacillus_toebii_MAG_03__testmultiplegenomes.RAST.CDS.1639

2. Hexokinase (D-Fructose:ATP) (HEX7), EC 2.7.1.1, 2.7.1.4
   ATP + D-Fructose → ADP + D-Fructose 6-phosphate + H+  (cytosol)
   Genes: Parageobacillus_toebii_MAG_03__testmultiplegenomes.RAST.CDS.1863

3. Mannose-6-Phosphate Isomerase (MAN6PI), EC 5.3.1.8
   D-Mannose 6-phosphate ⇌ D-Fructose 6-phosphate  (cytosol)
   Genes: Parageobacillus_toebii_MAG_03__testmultiplegenomes.RAST.CDS.210

4. Alpha-galactosidase (EC 3.2.1.22) (MANA4)
   H2O + mannotriose (beta-1,4) ⇌ D-Galactose + Melibiose  (cytosol)
   Genes: Parageobacillus_toebii_MAG_03__testmultiplegenomes.RAST.CDS.965 or Parageobacillus_toebii_MAG_03__testmultiplegenomes.RAST.CDS.1117

Genes: Parageobacillus_toebii_MAG_03__testmultiplegenomes.RAST.CDS.1639, Parageobacillus_toebii_MAG_03__testmultiplegenomes.RAST.CDS.1863, Parageobacillus_toebii_MAG_03__testmultiplegenomes.RAST.CDS.210, Parageobacillus_toebii_MAG_03__testmultiplegenomes.RAST.CDS.965, Parageobacillus_toebii_MAG_03__testmultiplegenomes.RAST.CDS.1117